A KEGG organism pathway
Organism: Cyprinus carpio (common carp) (Eukaryotes > Animals > Fishes > Cypriniformes) (part 1 of 2)
Projected from a reference pathway through KEGG orthologs, so not all of it need apply to this organism.

[Reaction sequence 1]
1. beta-D-Glucose 6-phosphate <=> D-Glucono-1,5-lactone 6-phosphate. beta-D-Glucose 6-phosphate + NADP+ <=> D-Glucono-1,5-lactone 6-phosphate + NADPH + H+ (R02736, EC 1.1.1.363, 1.1.1.49). Catalysed by glucose-6-phosphate 1-dehydrogenase: 109092714, g6pd (109092716). Alternatively: beta-D-Glucose 6-phosphate + NAD+ <=> D-Glucono-1,5-lactone 6-phosphate + NADH + H+ (R10907, EC 1.1.1.363). Catalysed by glucose-6-phosphate 1-dehydrogenase: 109092714, g6pd.
2. D-Glucono-1,5-lactone 6-phosphate <=> 6-Phospho-D-gluconate. D-Glucono-1,5-lactone 6-phosphate + H2O <=> 6-Phospho-D-gluconate (R02035, EC 3.1.1.31). Catalysed by 6-phosphogluconolactonase: 109063312, pgls (109113833).
3. 6-Phospho-D-gluconate <=> D-Ribulose 5-phosphate. 6-Phospho-D-gluconate + NADP+ <=> D-Ribulose 5-phosphate + CO2 + NADPH + H+ (R01528, EC 1.1.1.44). Catalysed by 6-phosphogluconate dehydrogenase: pgd (109060966), 109113850. Alternatively: 6-Phospho-D-gluconate + NAD+ <=> D-Ribulose 5-phosphate + CO2 + NADH + H+ (R10221, EC 1.1.1.343). Catalysed by 6-phosphogluconate dehydrogenase: pgd, 109113850.
4. D-Ribulose 5-phosphate <=> D-Xylulose 5-phosphate (R01529, EC 5.1.3.1). Catalysed by ribulose-phosphate 3-epimerase: 109094766, 122138488.
5. From the product of step 3: D-Ribulose 5-phosphate <=> D-Ribose 5-phosphate. D-Ribose 5-phosphate <=> D-Ribulose 5-phosphate (R01056, EC 5.3.1.6). Catalysed by ribose 5-phosphate isomerase A: 109045295, 109045574.
6. D-Ribose 5-phosphate + D-Xylulose 5-phosphate <=> Sedoheptulose 7-phosphate + D-Glyceraldehyde 3-phosphate. Sedoheptulose 7-phosphate + D-Glyceraldehyde 3-phosphate <=> D-Ribose 5-phosphate + D-Xylulose 5-phosphate (R01641, EC 2.2.1.1). Catalysed by transketolase: tktb (109064192), tkta (109066099), 109085462, 122135082.
7. Sedoheptulose 7-phosphate + D-Glyceraldehyde 3-phosphate <=> D-Erythrose 4-phosphate + D-Fructose 6-phosphate (R08575, EC 2.2.1.2). Catalysed by transaldolase: taldo1 (109068899).
8. D-Erythrose 4-phosphate + D-Xylulose 5-phosphate <=> D-Fructose 6-phosphate + D-Glyceraldehyde 3-phosphate. D-Fructose 6-phosphate + D-Glyceraldehyde 3-phosphate <=> D-Erythrose 4-phosphate + D-Xylulose 5-phosphate (R01067, EC 2.2.1.1). Catalysed by transketolase: tktb, tkta, 109085462, 122135082.
9. D-Fructose 6-phosphate <=> alpha-D-Glucose 6-phosphate. alpha-D-Glucose 6-phosphate <=> D-Fructose 6-phosphate (R13199, EC 5.3.1.9). Catalysed by glucose-6-phosphate isomerase: gpib (109072508), 109101932, 109101937.
10. alpha-D-Glucose 6-phosphate <=> beta-D-Glucose 6-phosphate (R02739, EC 5.3.1.9). Catalysed by glucose-6-phosphate isomerase: gpib, 109101932, 109101937.

[Reaction sequence 2 (genes listed for only part of it)]
1. CO2 + D-Ribulose 1,5-bisphosphate <=> 3-Phospho-D-glycerate. Reaction R00024. No gene is listed for this step.
2. 3-Phospho-D-glycerate <=> 3-Phospho-D-glyceroyl phosphate. ATP + 3-Phospho-D-glycerate <=> ADP + 3-Phospho-D-glyceroyl phosphate (R01512, EC 2.7.2.3). Catalysed by phosphoglycerate kinase: 109086677, 109086678.
3. 3-Phospho-D-glyceroyl phosphate <=> D-Glyceraldehyde 3-phosphate. D-Glyceraldehyde 3-phosphate + Orthophosphate + NAD+ <=> 3-Phospho-D-glyceroyl phosphate + NADH + H+ (R01061, EC 1.2.1.12). Catalysed by glyceraldehyde 3-phosphate dehydrogenase (phosphorylating): 109106396, gapdh (109106399).
4. D-Glyceraldehyde 3-phosphate <=> Glycerone phosphate (R01015, EC 5.3.1.1). Catalysed by triosephosphate isomerase (TIM): 109048699, 109059112, 109104501, 109112142.
5. D-Glyceraldehyde 3-phosphate + Glycerone phosphate <=> D-Fructose 1,6-bisphosphate. D-Fructose 1,6-bisphosphate <=> Glycerone phosphate + D-Glyceraldehyde 3-phosphate (R01068, EC 4.1.2.13). Catalysed by fructose-bisphosphate aldolase, class I: 109073536, aldob (109093770), 109097019, rskrb (109098887), 109103749, 109105028, 109108793, 122133997, aldoca (122134034), 122139046, 122141194.
6. D-Fructose 1,6-bisphosphate <=> D-Fructose 6-phosphate. D-Fructose 1,6-bisphosphate + H2O <=> D-Fructose 6-phosphate + Orthophosphate (R00762, EC 3.1.3.11). Catalysed by fructose-1,6-bisphosphatase I: 109056553, 109056567, fbp1a (109083056), fbp2 (109083057), 109084635.
7. D-Fructose 6-phosphate + D-Glyceraldehyde 3-phosphate <=> D-Erythrose 4-phosphate + D-Xylulose 5-phosphate. Reaction R01067 (tktb, tkta, 109085462, 122135082), as in step 8 of reaction sequence 1.
8. D-Erythrose 4-phosphate + Glycerone phosphate <=> Sedoheptulose 1,7-bisphosphate. Sedoheptulose 1,7-bisphosphate <=> Glycerone phosphate + D-Erythrose 4-phosphate (R01829, EC 4.1.2.13). Catalysed by fructose-bisphosphate aldolase, class I: 109073536, aldob, 109097019, rskrb, 109103749, 109105028, 109108793, 122133997, aldoca, 122139046, 122141194.
9. From the product of step 7: D-Erythrose 4-phosphate + D-Fructose 6-phosphate <=> Sedoheptulose 7-phosphate + D-Glyceraldehyde 3-phosphate. Reaction R08575 (taldo1), as in step 7 of reaction sequence 1.
10. From the product of step 8: Sedoheptulose 1,7-bisphosphate <=> Sedoheptulose 7-phosphate. Reaction R01845. No gene is listed for this step.
11. Sedoheptulose 7-phosphate + D-Glyceraldehyde 3-phosphate <=> D-Ribose 5-phosphate + D-Xylulose 5-phosphate. Reaction R01641 (tktb, tkta, 109085462, 122135082), as in step 6 of reaction sequence 1.
12. D-Ribose 5-phosphate <=> D-Ribulose 5-phosphate. Reaction R01056 (109045295, 109045574), as in step 5 of reaction sequence 1.
13. From the product of step 11: D-Xylulose 5-phosphate <=> D-Ribulose 5-phosphate. Reaction R01529 (109094766, 122138488), as in step 4 of reaction sequence 1.
14. D-Ribulose 5-phosphate <=> D-Ribulose 1,5-bisphosphate. Reaction R01523. No gene is listed for this step.

[Further reactions]
* Acetyl-CoA <=> Malonyl-CoA. ATP + Acetyl-CoA + HCO3- <=> ADP + Orthophosphate + Malonyl-CoA (R00742, EC 6.4.1.2). Catalysed by acetyl-CoA carboxylase / biotin carboxylase 2: 109079488, acacb (109092869); acetyl-CoA carboxylase / biotin carboxylase 1: acaca (109081381), 109081411.
* 3-Hydroxypropionyl-CoA <=> Propenoyl-CoA. 3-Hydroxypropionyl-CoA <=> Propenoyl-CoA + H2O (R03045, EC 4.2.1.17). Catalysed by enoyl-CoA hydratase: echs1 (109100825), 122147223; enoyl-CoA hydratase / 3-hydroxyacyl-CoA dehydrogenase / 3,2-trans-enoyl-CoA isomerase: ehhadh (109051520); enoyl-CoA hydratase / long-chain 3-hydroxyacyl-CoA dehydrogenase: 109061322, 109061329, 109080567, 109113061, hadhaa (109113066).
* Propanoyl-CoA <=> (S)-Methylmalonyl-CoA. ATP + Propanoyl-CoA + HCO3- <=> ADP + Orthophosphate + (S)-Methylmalonyl-CoA (R01859, EC 6.4.1.3). Catalysed by propionyl-CoA carboxylase alpha subunit: pcca (109055852), pcca (109069271); propionyl-CoA carboxylase beta subunit: pccb (109048311), 122148131.
* (S)-Methylmalonyl-CoA <=> (R)-Methylmalonyl-CoA. (R)-Methylmalonyl-CoA <=> (S)-Methylmalonyl-CoA (R02765, EC 5.1.99.1). Catalysed by methylmalonyl-CoA/ethylmalonyl-CoA epimerase: mcee (122137961).
* (R)-Methylmalonyl-CoA <=> Succinyl-CoA (R00833, EC 5.4.99.2). Catalysed by methylmalonyl-CoA mutase: 109069410, mmut (109069411).
* Succinate <=> Fumarate. Quinone + Succinate <=> Hydroquinone + Fumarate (R02164, EC 1.3.5.1). Catalysed by succinate dehydrogenase (ubiquinone) flavoprotein subunit: 109111237, 122148785; succinate dehydrogenase (ubiquinone) iron-sulfur subunit: 109098216, 109101480, 122135089; succinate dehydrogenase (ubiquinone) cytochrome b560 subunit: 109074263, sdhc (109111213); succinate dehydrogenase (ubiquinone) membrane anchor subunit: 109058506, sdhdb (109103191).
* Fumarate <=> (S)-Malate. (S)-Malate <=> Fumarate + H2O (R01082, EC 4.2.1.2). Catalysed by fumarate hydratase, class II: fh (109056259).
* Crotonoyl-CoA <=> (S)-3-Hydroxybutanoyl-CoA. (S)-3-Hydroxybutanoyl-CoA <=> Crotonoyl-CoA + H2O (R03026, EC 4.2.1.17). Catalysed by enoyl-CoA hydratase: echs1, 122147223; enoyl-CoA hydratase / 3-hydroxyacyl-CoA dehydrogenase / 3,2-trans-enoyl-CoA isomerase: ehhadh; enoyl-CoA hydratase / long-chain 3-hydroxyacyl-CoA dehydrogenase: 109061322, 109061329, 109080567, 109113061, hadhaa.
* (S)-3-Hydroxybutanoyl-CoA <=> Acetoacetyl-CoA. (S)-3-Hydroxybutanoyl-CoA + NAD+ <=> Acetoacetyl-CoA + NADH + H+ (R01975, EC 1.1.1.35). Catalysed by 3-hydroxyacyl-CoA dehydrogenase: 109046450, hadh (109046850); enoyl-CoA hydratase / 3-hydroxyacyl-CoA dehydrogenase / 3,2-trans-enoyl-CoA isomerase: ehhadh.
* Acetoacetyl-CoA <=> Acetyl-CoA. 2 Acetyl-CoA <=> CoA + Acetoacetyl-CoA (R00238, EC 2.3.1.9). Catalysed by acetyl-CoA C-acetyltransferase: 122138745, acat1 (122138747), acat2 (122140993), 122148990.
* Pyruvate <=> Oxaloacetate. ATP + Pyruvate + HCO3- <=> ADP + Orthophosphate + Oxaloacetate (R00344, EC 6.4.1.1). Catalysed by pyruvate carboxylase: pcxa (109080026), 109112177, 122145671.
* Oxaloacetate <=> (S)-Malate. (S)-Malate + NAD+ <=> Oxaloacetate + NADH + H+ (R00342, EC 1.1.1.37). Catalysed by malate dehydrogenase: mdh1aa (109106374), mdh1ab (109108013), 109108490; malate dehydrogenase: mdh2 (109088175), 109088184, 122134115.
* 2-Oxoglutarate <=> Isocitrate. Isocitrate + NADP+ <=> 2-Oxoglutarate + CO2 + NADPH + H+ (R00267, EC 1.1.1.42). Catalysed by isocitrate dehydrogenase: idh1 (109048235), idh2 (109063929), 109066157, 109067623.
* Isocitrate <=> cis-Aconitate. Isocitrate <=> cis-Aconitate + H2O (R01900, EC 4.2.1.3). Catalysed by aconitate hydratase: aco2 (109048926), aco1 (109091325), 122133908.
* cis-Aconitate <=> Citrate. Citrate <=> cis-Aconitate + H2O (R01325, EC 4.2.1.3). Catalysed by aconitate hydratase: aco2, aco1, 122133908.
* Citrate <=> Acetyl-CoA. ATP + Citrate + CoA <=> ADP + Orthophosphate + Acetyl-CoA + Oxaloacetate (R00352, EC 2.3.3.8). Catalysed by ATP citrate (pro-S)-lyase: 109057370, aclyb (109087513), 109113530.
* (2S)-Ethylmalonyl-CoA <=> (2R)-Ethylmalonyl-CoA (R09979, EC 5.1.99.1). Catalysed by methylmalonyl-CoA/ethylmalonyl-CoA epimerase: mcee.
* Oxaloacetate + Acetyl-CoA <=> Citrate. Citrate + CoA <=> Acetyl-CoA + H2O + Oxaloacetate (R00351, EC 2.3.3.1). Catalysed by citrate synthase: 109048128, cs (109048132).
* Isocitrate <=> Oxalosuccinate. Isocitrate + NADP+ <=> Oxalosuccinate + NADPH + H+ (R01899, EC 1.1.1.42). Catalysed by isocitrate dehydrogenase: idh1, idh2, 109066157, 109067623.
* Oxalosuccinate <=> 2-Oxoglutarate. Oxalosuccinate <=> 2-Oxoglutarate + CO2 (R00268, EC 1.1.1.42). Catalysed by isocitrate dehydrogenase: idh1, idh2, 109066157, 109067623.
* 2-Oxoglutarate <=> L-Glutamate. L-Glutamate + NADP+ + H2O <=> 2-Oxoglutarate + Ammonia + NADPH + H+ (R00248, EC 1.4.1.3). Catalysed by glutamate dehydrogenase (NAD(P)+): 109047030, 109051632, 109067824, 109099923, glud1b (109099924).
* Glutaryl-CoA <=> Crotonoyl-CoA. Glutaryl-CoA + Electron-transferring flavoprotein <=> Crotonoyl-CoA + Reduced electron-transferring flavoprotein + CO2 (R02488, EC 1.3.8.6). Catalysed by glutaryl-CoA dehydrogenase: gcdhb (109047444), 109091992, 109092274.
* L-2-Aminoadipate <=> 2-Oxoadipate. L-2-Aminoadipate + 2-Oxoglutarate <=> 2-Oxoadipate + L-Glutamate (R01939, EC 2.6.1.39). Catalysed by kynurenine/2-aminoadipate aminotransferase: aadat (109055696).
* Glycine <=> L-Serine. 5,10-Methylenetetrahydrofolate + Glycine + H2O <=> Tetrahydrofolate + L-Serine (R00945, EC 2.1.2.1). Catalysed by glycine hydroxymethyltransferase: 109051580, 109113413, 122136526.
* L-Serine <=> Hydroxypyruvate. L-Serine + Glyoxylate <=> Hydroxypyruvate + Glycine (R00588, EC 2.6.1.45). Catalysed by alanine-glyoxylate transaminase / serine-glyoxylate transaminase / serine-pyruvate transaminase: 109064890, agxtb (109064899), 109065221, agxta (109109756).
* Hydroxypyruvate <=> D-Glycerate. D-Glycerate + NAD+ <=> Hydroxypyruvate + NADH + H+ (R01388, EC 1.1.1.81). Catalysed by glyoxylate/hydroxypyruvate reductase: grhpr (109086669), 122135828, 122139672, 122148703.
* D-Glycerate <=> 2-Phospho-D-glycerate. D-Glycerate + ATP <=> 2-Phospho-D-glycerate + ADP (R08572, EC 2.7.1.165). Catalysed by glycerate 2-kinase: glyctk (109093978), 109093981.
* 2-Phospho-D-glycerate <=> Phosphoenolpyruvate. 2-Phospho-D-glycerate <=> Phosphoenolpyruvate + H2O (R00658, EC 4.2.1.11). Catalysed by enolase 1/2/3: eno1a (109047590), 109054444, 109059115, 109086910, eno1b (109091474), 109099225, eno3 (109099987), 109112071, 122144012.
* 5-Carboxy-2-pentenoyl-CoA <=> (3S)-3-Hydroxyadipyl-CoA. 5-Carboxy-2-pentenoyl-CoA + H2O <=> (3S)-3-Hydroxyadipyl-CoA (R06942, EC 4.2.1.17). Catalysed by enoyl-CoA hydratase: echs1, 122147223; enoyl-CoA hydratase / 3-hydroxyacyl-CoA dehydrogenase / 3,2-trans-enoyl-CoA isomerase: ehhadh; enoyl-CoA hydratase / long-chain 3-hydroxyacyl-CoA dehydrogenase: 109061322, 109061329, 109080567, 109113061, hadhaa.
* (3S)-3-Hydroxyadipyl-CoA <=> 3-Oxoadipyl-CoA. (3S)-3-Hydroxyadipyl-CoA + NAD+ <=> 3-Oxoadipyl-CoA + NADH + H+ (R06941, EC 1.1.1.35). Catalysed by 3-hydroxyacyl-CoA dehydrogenase: 109046450, hadh; enoyl-CoA hydratase / 3-hydroxyacyl-CoA dehydrogenase / 3,2-trans-enoyl-CoA isomerase: ehhadh.
* Oxaloacetate <=> L-Aspartate. L-Aspartate + 2-Oxoglutarate <=> Oxaloacetate + L-Glutamate (R00355, EC 2.6.1.1). Catalysed by aspartate aminotransferase, cytoplasmic: 109060878, 109069838, got1 (109077416), got1l1 (109104602); aspartate aminotransferase, mitochondrial: 109094318, got2a (109110584), 122140433, 122145669.
* Pyruvate <=> L-Alanine. L-Alanine + 2-Oxoglutarate <=> Pyruvate + L-Glutamate (R00258, EC 2.6.1.2). Catalysed by alanine transaminase: si:ch211-217a12.1 (109051764), 109056297, 109056298, 109069447, 109071345, gpt (109093787), gptl (109112940).
* Acetate <=> Acetyl-CoA. ATP + Acetate + CoA <=> AMP + Diphosphate + Acetyl-CoA (R00235, EC 6.2.1.1). Catalysed by acetyl-CoA synthetase: 109046846, 109047057, 109053990, 109057466, acss1 (109081961).
* Formate + Tetrahydrofolate <=> 10-Formyltetrahydrofolate. Tetrahydrofolate + Formate + ATP <=> ADP + Orthophosphate + 10-Formyltetrahydrofolate (R00943, EC 6.3.4.3). Catalysed by methylenetetrahydrofolate dehydrogenase (NADP+) / methenyltetrahydrofolate cyclohydrolase / formyltetrahydrofolate synthetase: mthfd1a (109061507), mthfd1b (109107607).
* 10-Formyltetrahydrofolate <=> 5,10-Methenyltetrahydrofolate. 5,10-Methenyltetrahydrofolate + H2O <=> 10-Formyltetrahydrofolate + H+ (R01655, EC 3.5.4.9). Catalysed by methylenetetrahydrofolate dehydrogenase (NADP+) / methenyltetrahydrofolate cyclohydrolase / formyltetrahydrofolate synthetase: mthfd1a, mthfd1b.
* 5,10-Methenyltetrahydrofolate <=> 5,10-Methylenetetrahydrofolate. 5,10-Methylenetetrahydrofolate + NADP+ <=> 5,10-Methenyltetrahydrofolate + NADPH (R01220, EC 1.5.1.5). Catalysed by methylenetetrahydrofolate dehydrogenase (NADP+) / methenyltetrahydrofolate cyclohydrolase / formyltetrahydrofolate synthetase: mthfd1a, mthfd1b.
* (2R)-3-Sulfolactate <=> 3-Sulfopyruvate. (2R)-3-Sulfolactate + NAD+ <=> 3-Sulfopyruvate + NADH + H+ (R07136, EC 1.1.1.37). Catalysed by malate dehydrogenase: mdh1aa, mdh1ab, 109108490; malate dehydrogenase: mdh2, 109088184, 122134115.
* 3-Oxopropanoate <=> Acetyl-CoA. 3-Oxopropanoate + CoA + NAD+ <=> Acetyl-CoA + CO2 + NADH + H+ (R00705, EC 1.2.1.18, 1.2.1.27). Catalysed by malonate-semialdehyde dehydrogenase (acetylating) / methylmalonate-semialdehyde dehydrogenase: 109089249, aldh6a1 (109089253), 109108510.
* 3-Oxopropanoate <=> Acetyl-CoA. 3-Oxopropanoate + CoA + NADP+ <=> Acetyl-CoA + CO2 + NADPH + H+ (R00706, EC 1.2.1.18). Catalysed by malonate-semialdehyde dehydrogenase (acetylating) / methylmalonate-semialdehyde dehydrogenase: 109089249, aldh6a1, 109108510.
* Glycerone <=> Glycerone phosphate. ATP + Glycerone <=> ADP + Glycerone phosphate (R01011, EC 2.7.1.29). Catalysed by triose/dihydroxyacetone kinase / FAD-AMP lyase (cyclizing): tkfc (109093694).
* D-Fructose 6-phosphate <=> D-Fructose 1,6-bisphosphate. ATP + D-Fructose 6-phosphate <=> ADP + D-Fructose 1,6-bisphosphate (R00756, EC 2.7.1.11). Catalysed by 6-phosphofructokinase 1: 109049599, pfkla (109052574), 109057472, pfkmb (109063465), 109073697, pfkma (109075368), 109077541, 109080828, 109091056, 109093733, 109108160.
* (S)-Malate <=> Pyruvate + CO2. (S)-Malate + NADP+ <=> Pyruvate + CO2 + NADPH + H+ (R00216, EC 1.1.1.40). Catalysed by malate dehydrogenase (oxaloacetate-decarboxylating)(NADP+): 109070724, 109094983, me1 (109106588), 109106606.
* Sulfate <=> Adenylyl sulfate. ATP + Sulfate <=> Diphosphate + Adenylyl sulfate (R00529, EC 2.7.7.4). Catalysed by 3'-phosphoadenosine 5'-phosphosulfate synthase: 109055578, papss1 (109066727), 109077883, 109101792, papss2a (109108418), 109108419.
* Adenylyl sulfate <=> 3'-Phosphoadenylyl sulfate. ATP + Adenylyl sulfate <=> ADP + 3'-Phosphoadenylyl sulfate (R00509, EC 2.7.1.25). Catalysed by 3'-phosphoadenosine 5'-phosphosulfate synthase: 109055578, papss1, 109077883, 109101792, papss2a, 109108419.
* Acetaldehyde <=> Acetate. Acetaldehyde + NAD+ + H2O <=> Acetate + NADH + H+ (R00710, EC 1.2.1.3). Catalysed by aldehyde dehydrogenase (NAD+): aldh16a1 (109054904), 109054941, 109061803, 109074157, 109083225, 109083231, aldh3a1 (109103352), aldh3a2a (109103623); aldehyde dehydrogenase family 9 member A1: aldh9a1a.1 (109061928), aldh9a1b (109093818); aldehyde dehydrogenase family 7 member A1: aldh7a1 (109097311).
* Acetaldehyde <=> Acetate. Acetaldehyde + NADP+ + H2O <=> Acetate + NADPH + H+ (R00711, EC 1.2.1.5). Catalysed by aldehyde dehydrogenase (NAD(P)+): aldh3b1 (122136505).
* Ethylene oxide <=> Ethylene glycol. Ethylene oxide + H2O <=> Ethylene glycol (R05842, EC 3.3.2.10). Catalysed by soluble epoxide hydrolase / lipid-phosphate phosphatase: ephx2 (109071660), 109107424.
* Glycolate <=> Glyoxylate. Glycolate + NADP+ <=> Glyoxylate + NADPH + H+ (R00465, EC 1.1.1.79). Catalysed by glyoxylate/hydroxypyruvate reductase: grhpr, 122135828, 122139672, 122148703.
* Glycolate <=> Glyoxylate. Glycolate + Oxygen <=> Glyoxylate + Hydrogen peroxide (R00475, EC 1.1.3.15). Catalysed by (S)-2-hydroxy-acid oxidase: hao1 (109052553), hao2 (122138499), 122146102.
* Succinate <=> Succinyl-CoA. ITP + Succinate + CoA <=> IDP + Orthophosphate + Succinyl-CoA (R00727, EC 6.2.1.4). Catalysed by succinyl-CoA synthetase alpha subunit: 109101079, 122145602; succinyl-CoA synthetase beta subunit: 109049870, 109055013, 109089007, 109092071, 122145268.
* Fumarate + Acetoacetate <=> 4-Fumarylacetoacetate. Acetoacetate + Fumarate <=> 4-Fumarylacetoacetate + H2O (R01364, EC 3.7.1.2). Catalysed by fumarylacetoacetase: fah (109062356).
* Pyruvate <=> Phosphoenolpyruvate. ATP + Pyruvate <=> ADP + Phosphoenolpyruvate (R00200, EC 2.7.1.40). Catalysed by pyruvate kinase: pkmb (109051250), 109051252, 109063739, pkma (109099223), 109106294.
* Pyruvate <=> Acetyl-CoA. Pyruvate + CoA + NAD+ <=> Acetyl-CoA + CO2 + NADH + H+ (R00209, EC 1.2.1.104). Catalysed by pyruvate dehydrogenase E1 component subunit alpha: pdha1a (109062383), pdha1b (109090261), 122143707; pyruvate dehydrogenase E1 component subunit beta: pdhb (109054509), pdhb (109076924); dihydrolipoyl dehydrogenase: 109068193, dldh (109079692); pyruvate dehydrogenase E2 component (dihydrolipoyllysine-residue acetyltransferase): dlat (109079646), 109082732.
* Succinate semialdehyde <=> Succinate. Succinate semialdehyde + NAD+ + H2O <=> Succinate + NADH + H+ (R00713, EC 1.2.1.24). Catalysed by succinate-semialdehyde dehydrogenase: aldh5a1 (109106577), 109106578.
* Oxaloacetate <=> Phosphoenolpyruvate. GTP + Oxaloacetate <=> GDP + Phosphoenolpyruvate + CO2 (R00431, EC 4.1.1.32). Catalysed by phosphoenolpyruvate carboxykinase (GTP): pck2 (109049698), pck1 (109063083), 109092108.
* Oxaloacetate <=> Phosphoenolpyruvate. ITP + Oxaloacetate <=> IDP + Phosphoenolpyruvate + CO2 (R00726, EC 4.1.1.32). Catalysed by phosphoenolpyruvate carboxykinase (GTP): pck2, pck1, 109092108.
* L-Glutamate <=> 2-Oxoglutarate. L-Glutamate + NAD+ + H2O <=> 2-Oxoglutarate + Ammonia + NADH + H+ (R00243, EC 1.4.1.3). Catalysed by glutamate dehydrogenase (NAD(P)+): 109047030, 109051632, 109067824, 109099923, glud1b.

The pathway described above: Microbial metabolism in diverse environments - Cyprinus carpio (common carp)
KEGG pathway ccar01120
Class: Pathway map
